Cardiolipin Biosynthesis CL(i-13:0/i-14:0/i-20:0/a-15:0) (SMP0057793, PW058718)

Organism: Homo sapiens
Category: Disease

Description:
Cardiolipin (CL) is an important component of the inner mitochondrial membrane where it constitutes about 20% of the total lipid composition. It is essential for the optimal function of numerous enzymes that are involved in mitochondrial energy metabolism. (Wikipedia) Cardiolipin biosynthesis occurs mainly in the mitochondria, but there also exists an alternative synthesis route for CDP-diacylglycerol that takes place in the endoplasmic reticulum. This second route may supplement this pathway. All membrane-localized enzymes are coloured dark green in the image. First, dihydroxyacetone phosphate (or glycerone phosphate) from glycolysis is used by the cytosolic enzyme glycerol-3-phosphate dehydrogenase [NAD(+)] to synthesize sn-glycerol 3-phosphate. Second, the mitochondrial outer membrane enzyme glycerol-3-phosphate acyltransferase esterifies an acyl-group to the sn-1 position of sn-glycerol 3-phosphate to form 1-acyl-sn-glycerol 3-phosphate (lysophosphatidic acid or LPA). Third, the enzyme 1-acyl-sn-glycerol-3-phosphate acyltransferase converts LPA into phosphatidic acid (PA or 1,2-diacyl-sn-glycerol 3-phosphate) by esterifying an acyl-group to the sn-2 position of the glycerol backbone. PA is then transferred to the inner mitochondrial membrane to continue cardiolipin synthesis. Fourth, magnesium-dependent phosphatidate cytidylyltransferase catalyzes the conversion of PA into CDP-diacylglycerol. Fifth, CDP-diacylglycerol--glycerol-3-phosphate 3-phosphatidyltransferase synthesizes phosphatidylglycerophosphate (PGP). Sixth, phosphatidylglycerophosphatase and protein-tyrosine phosphatase dephosphorylates PGP to form phosphatidylglycerol (PG). Last, cardiolipin synthase catalyzes the synthesis of cardiolipin by transferring a phosphatidyl group from a second CDP-diacylglycerol to PG. It requires a divalent metal cation cofactor. Newly synthesized cardiolipins undergo remodeling, a process carried out by the enzyme tafazzin. A mutated tafazzin gene disrupts this post-synthetic remodeling and causes Barth syndrome (BTHS), an X-linked human disease (PMID: 16973164). BTHS patients seem to lack acyl specificity and consequently, many potential cardiolipin species can exist (PMID: 16226238).

Steps:
1. NADH + Dihydroxyacetone phosphate + Hydrogen Ion => NAD + Glycerol 3-phosphate; catalyst: Glycerol-3-phosphate dehydrogenase [NAD(+)], cytoplasmic (GPD1)
2. Isotridecanoyl-CoA + Glycerol 3-phosphate => Coenzyme A + LPA(i-13:0/0:0); catalyst: Glycerol-3-phosphate acyltransferase 1, mitochondrial (GPAM)
3. LPA(i-13:0/0:0) + Isotetradecanoyl-CoA => Coenzyme A + PA(i-13:0/i-14:0); catalyst: 1-acyl-sn-glycerol-3-phosphate acyltransferase epsilon (AGPAT5)
4. Cytidine triphosphate + PA(i-13:0/i-14:0) => CDP-DG(i-13:0/i-14:0) + Pyrophosphate; catalyst: Phosphatidate cytidylyltransferase 2 (CDS2); EC 2.7.7.41
5. CDP-DG(i-13:0/i-14:0) + Glycerol 3-phosphate => Cytidine monophosphate + PGP(i-13:0/i-14:0); catalyst: CDP-diacylglycerol--glycerol-3-phosphate 3-phosphatidyltransferase, mitochondrial (PGS1); EC 2.7.8.5
6. Water + PGP(i-13:0/i-14:0) => Phosphate + PG(i-13:0/i-14:0); catalyst: Phosphatidylglycerophosphatase and protein-tyrosine phosphatase 1 (PTPMT1)
7. CDP-DG(i-20:0/a-15:0) + PG(i-13:0/i-14:0) => Cytidine monophosphate + CL(i-13:0/i-14:0/i-20:0/a-15:0); catalyst: Cardiolipin synthase (CRLS1)

Linked pathways:
Glycolysis via Dihydroxyacetone phosphate

Proteins:
Phosphatidate cytidylyltransferase 2 (CDS2, O95674); Cardiolipin synthase (CRLS1, Q9UJA2); CDP-diacylglycerol--glycerol-3-phosphate 3-phosphatidyltransferase, mitochondrial (PGS1, Q32NB8); Glycerol-3-phosphate acyltransferase 1, mitochondrial (GPAM, Q9HCL2); Glycerol-3-phosphate dehydrogenase [NAD(+)], cytoplasmic (GPD1, P21695); Phosphatidylglycerophosphatase and protein-tyrosine phosphatase 1 (PTPMT1, Q8WUK0); 1-acyl-sn-glycerol-3-phosphate acyltransferase epsilon (AGPAT5, Q9NUQ2)

Metabolites:
CDP-DG(i-13:0/i-14:0); CDP-DG(i-20:0/a-15:0); CL(i-13:0/i-14:0/i-20:0/a-15:0); Coenzyme A; Cytidine monophosphate; Cytidine triphosphate; Dihydroxyacetone phosphate; Glycerol 3-phosphate; Hydrogen Ion; Isotetradecanoyl-CoA; Isotridecanoyl-CoA; LPA(i-13:0/0:0); NAD; NADH; PA(i-13:0/i-14:0); PG(i-13:0/i-14:0); PGP(i-13:0/i-14:0); Phosphate; Pyrophosphate; Water

References:
PMID 16678169, PMID 21173190, PMID 22409430, PMID 18238778, PMID 16460752, PMID 24549054, PMID 7772607, PMID 14702039, PMID 17974005